Nitrosomonas_0 (cgj-tang/MAMBO_MCMC_run): Pantothenate and CoA biosynthesis
Organism: Nitrosomonas europaea ATCC 19718
11 reactions and 9 genes.
The model file names no subsystems; reactions are grouped by the subsystem or pathway that their identifiers have in BiGG, VMH, KEGG or MetaCyc, so a group may be only a fragment of its pathway.

reaction | equation | compartment | EC | gene rule | PMID
CoA:apo-[acyl-carrier-protein] pantetheinephosphotransferase | CoA + apo-ACP ⇌ Adenosine 3-5-bisphosphate + ACP | cytosol_0 | 2.7.8.-, 2.7.8.7 | fig|228410.6.peg.2601 | -
ATP:pantothenate 4'-phosphotransferase | ATP + PAN ⇌ ADP + H+ + 4-phosphopantothenate | cytosol_0 | 2.7.1.33 | fig|228410.6.peg.2761 | -
4 Phosphopantothenate L cysteine ligase | CTP + L-Cysteine + 4-phosphopantothenate → PPi + CMP + 2 H+ + (R)-4'-Phosphopantothenoyl-L-cysteine | cytosol_0 | 6.3.2.5 | fig|228410.6.peg.1644 | -
N-[(R)-4'-Phosphopantothenoyl]-L-cysteine carboxy-lyase | H+ + (R)-4'-Phosphopantothenoyl-L-cysteine → CO2 + Phosphopantetheine | cytosol_0 | 4.1.1.36 | (fig|228410.6.peg.1644) and (fig|228410.6.peg.1644) | -
ATP:pantetheine-4'-phosphate adenylyltransferase | ATP + Phosphopantetheine ⇌ PPi + Dephospho-CoA | cytosol_0 | 2.7.7.3 | fig|228410.6.peg.1079 | -
ATP:dephospho-CoA 3'-phosphotransferase | ATP + Dephospho-CoA → ADP + CoA + H+ | cytosol_0 | 2.7.1.24 | fig|228410.6.peg.667 | -
4 Phosphopantothenate L cysteine ligase | ATP + L-Cysteine + 4-phosphopantothenate → PPi + AMP + 2 H+ + (R)-4'-Phosphopantothenoyl-L-cysteine | cytosol_0 | 6.3.2.5, 6.3.2.51 | fig|228410.6.peg.1644 | -
Pantoate NADP 2 oxidoreductase | NADP + Pantoate ⇌ NADPH + H+ + 2-Dehydropantoate | cytosol_0 | 1.1.1.169 | fig|228410.6.peg.1481 | -
5 10 Methylenetetrahydrofolate 3 methyl 2 oxobutanoate hydroxymethyltransferase | H2O + 3-Methyl-2-oxobutanoate + 5-10-Methylenetetrahydrofolate ⇌ Tetrahydrofolate + 2-Dehydropantoate | cytosol_0 | 2.1.2.11 | (fig|228410.6.peg.79) or (fig|228410.6.peg.983) | -
2,3-Dihydroxy-3-methylbutanoate:NADP+ oxidoreductase (isomerizing) | NADPH + H+ + ALCTT ⇌ NADP + 2,3-Dihydroxy-isovalerate | cytosol_0 | 1.1.1.86 | (fig|228410.6.peg.1481) or (fig|228410.6.peg.1481) | -
2,3-Dihydroxy-3-methylbutanoate hydro-lyase | 2,3-Dihydroxy-isovalerate → H2O + 3-Methyl-2-oxobutanoate | cytosol_0 | 4.2.1.9 | fig|228410.6.peg.119 | -

Genes: fig|228410.6.peg.1644, fig|228410.6.peg.119, fig|228410.6.peg.667, fig|228410.6.peg.1079, fig|228410.6.peg.2601, fig|228410.6.peg.2761, fig|228410.6.peg.1481, fig|228410.6.peg.79, fig|228410.6.peg.983